One subsystem of 1123523.3 (emmamglass/PATHGENN), a genome-scale metabolic model of Staphylococcus aureus subsp. aureus 11819-97: 3 reactions and 2 genes.
The model file names no subsystems; reactions are grouped by the subsystem or pathway that their identifiers have in BiGG, VMH, KEGG or MetaCyc, so a group may be only a fragment of its pathway.
Identifiers like suz:MS7_2201 are KEGG genes, often of other species, which seem to stand in for this genome's matching genes.

1. Ornithine Racemase, EC 5.1.1.10, 5.1.1.12, 5.1.1.9
   Ornithine <=> D-Ornithine  (cytosol)
   Genes: suz:MS7_2201

2. D-Ornithine:2-oxoglutarate aminotransferase, EC 2.6.1.21
   D-Ornithine + 2-Oxo acid <=> 2-Oxo-5-aminovalerate + D-Amino acid  (cytosol)
   Genes: sac:SACOL1800

3. D-Arginine:2-oxoglutarate aminotransferase, EC 2.6.1.21
   D-Arginine + 2-Oxo acid <=> 2-Oxo-5-guanidinopentanoate + D-Amino acid  (cytosol)
   Genes: sac:SACOL1800

Subsystem: D-Arginine and D-ornithine metabolism